# Pentose and glucuronate interconversions - Rhodovulum sp. MB263
KEGG pathway rhm00040
Organism: Rhodovulum sp. MB263 (Prokaryotes > Bacteria > Alphaproteobacteria > Rhodovulum)
Genes are placed on KEGG's reference pathway by orthology. The organism may not use every step.
Class: Metabolism > Carbohydrate metabolism

Reactions:
* UDP-glucose <=> UDP-glucuronate. UDP-glucose + H2O + 2 NAD+ <=> UDP-glucuronate + 2 NADH + 2 H+ (R00286, EC 1.1.1.22). Catalysed by UDPglucose 6-dehydrogenase: B5V46_02845.
* D-Glucose 1-phosphate => UDP-glucose. UTP + D-Glucose 1-phosphate <=> Diphosphate + UDP-glucose (R00289, EC 2.7.7.9). Catalysed by UTP--glucose-1-phosphate uridylyltransferase: B5V46_02900, B5V46_12170, B5V46_00665.
* D-Fructuronate <=> D-Mannonate. D-Mannonate + NAD+ <=> D-Fructuronate + NADH + H+ (R02454, EC 1.1.1.57). Catalysed by fructuronate reductase: B5V46_17110, B5V46_17330.
* D-Mannonate <=> 2-Dehydro-3-deoxy-D-gluconate. D-Mannonate <=> 2-Dehydro-3-deoxy-D-gluconate + H2O (R05606, EC 4.2.1.8). Catalysed by mannonate dehydratase: B5V46_06910.
* 3-Dehydro-L-gulonate => 3-Dehydro-L-gulonate 6-phosphate. 3-Dehydro-L-gulonate + ATP <=> 3-Dehydro-L-gulonate 6-phosphate + ADP (R07127, EC 2.7.1.53). Catalysed by L-xylulokinase: B5V46_15475.
* L-Xylulose <=> L-Xylulose 5-phosphate. ATP + L-Xylulose <=> ADP + L-Xylulose 5-phosphate (R01901, EC 2.7.1.53). Catalysed by L-xylulokinase: B5V46_15475.
* D-Xylonate <=> 2-Dehydro-3-deoxy-D-xylonate. D-Xylonate <=> 2-Dehydro-3-deoxy-D-xylonate + H2O (R02429, EC 4.2.1.82). Catalysed by xylonate dehydratase: B5V46_06870.
* D-Ribulose 5-phosphate <=> D-Xylulose 5-phosphate (R01529, EC 5.1.3.1). Catalysed by ribulose-phosphate 3-epimerase: B5V46_06410.
* D-Ribulose 1-phosphate <=> Glycerone phosphate + Glycolaldehyde (R12696, EC 4.1.2.17). Catalysed by L-fuculose-phosphate aldolase: B5V46_02610.
